One subsystem of AGORA2 Mycoplasma pneumoniae M129, a genome-scale metabolic model of Mycoplasma pneumoniae M129, version 2.01: 7 reactions and 5 genes.
Reactions are grouped by the subsystem they have in other AGORA2 strains.

1. Purine-Nucleoside Phosphorylase (Deoxyadenosine), EC 2.4.2.1
   2-deoxyadenosine + phosphate <-> 2-Deoxy-D-ribose 1-phosphate + Adenine  (cytoplasm)
   Genes: MPN062 or NP_109750.1

2. Purine-Nucleoside Phosphorylase (Deoxyguanosine), EC 2.4.2.1, 2.4.2.4
   Deoxyguanosine + phosphate <-> 2-Deoxy-D-ribose 1-phosphate + Guanine  (cytoplasm)
   Genes: MPN062 or NP_109750.1

3. Purine-Nucleoside Phosphorylase (Deoxyinosine), EC 2.4.2.1, 2.4.2.4
   Deoxyinosine + phosphate <-> 2-Deoxy-D-ribose 1-phosphate + Hypoxanthine  (cytoplasm)
   Genes: NP_109750.1 or MPN062

4. Purine-Nucleoside Phosphorylase (Inosine), EC 2.4.2.1, 2.4.2.15
   Inosine + phosphate <-> Hypoxanthine + alpha-D-Ribose 1-phosphate  (cytoplasm)
   Genes: MPN062 or NP_109750.1

5. Purine-Nucleoside Phosphorylase (Guanosine), EC 2.4.2.1, 2.4.2.15
   Guanosine + phosphate <-> Guanine + alpha-D-Ribose 1-phosphate  (cytoplasm)
   Genes: NP_109750.1 or MPN062

6. Urate-3-ribonucleoside:orthophosphate D-ribosyltransferase
   phosphate + Urate-3-ribonucleoside <-> alpha-D-Ribose 1-phosphate + Urate  (cytoplasm)
   Genes: MPN064

7. Xanthine phosphoribosyltransferase, reversible, EC 2.4.2.22, 2.4.2.8
   Diphosphate + Xanthosine 5-phosphate <-> 5-Phospho-alpha-D-ribose 1-diphosphate + Xanthine  (cytoplasm)
   Genes: NP_110361.1 or MPN672

Subsystem: Purine catabolism